One subsystem of FastCoreTest (opencobra/cobratoolbox), a genome-scale metabolic model of Homo sapiens: 577 reactions and 79 genes (part 2 of 5).

115. transport of (S)-3-Hydroxydodecanoyl-CoA from mitochondria into the cytosol
   (S)-3-Hydroxydodecanoyl-CoA [mitochondrion] <=> (S)-3-Hydroxydodecanoyl-CoA [cytosol]
   Genes: DBI
   Evidence: PMID 20511713, 11859412, 16908521, 8001684
   Note: acyl coA binding protein is localized in cytosol, nucelus, golgi, E.R., mitochondrial inter memebrane space. In mitochondria its released when the integrity of the organelle is compromised. It has wide role in lipid metabolism, also acts as a coA transporter between different cellular compartments. can transport accumulated acyl coAs from cutosol into mitochondria for beta oxidation or into cytosol for either transport into other compartemnts or for elliciting signalling cascades.

116. production of 3-OHdodecanoylcarnitinec
   L-Carnitine + (S)-3-Hydroxydodecanoyl-CoA <=> Coenzyme A + 3-hydroxydodecanoylcarnitine  (cytosol)
   Genes: CPT1A or CPT1B or CPT1C

117. transport of 3-hydroxydodecanoyl carnitine into extra cellular space
   3-hydroxydodecanoylcarnitine [cytosol] => 3-hydroxydodecanoylcarnitine [extracellular space]
   Note: increased amounts of C12OH in mouse brain in LCHAD.

118. EC:1.3.3.6
   ubiquinone-10 + Tetradecanoyl-CoA (n-C14:0CoA) => Ubiquinol-10 + trans-tetradec-2-enoyl-CoA(4-)  (mitochondrion)
   Genes: ACOX3 or ACOX1
   Evidence: PMID 17603022, 1774065, 3597357, 6240978, 7876265

119. fatty acid beta oxidation(C14-->C12)m
   Water + Coenzyme A + Nicotinamide adenine dinucleotide + Flavin adenine dinucleotide oxidized + Tetradecanoyl-CoA (n-C14:0CoA) => proton + Nicotinamide adenine dinucleotide - reduced + Acetyl-CoA + Flavin adenine dinucleotide reduced + Dodecanoyl-CoA (n-C12:0CoA)  (mitochondrion)
   Genes: ACADVL and HADHA and HADHB
   Evidence: PMID 20195903, 20490924
   Note: mitochondrial beta oxidation.

120. fatty acid beta oxidation(C14-->C14OH)m
   Water + Flavin adenine dinucleotide oxidized + Tetradecanoyl-CoA (n-C14:0CoA) => Flavin adenine dinucleotide reduced + (S)-3-Hydroxytetradecanoyl-CoA  (mitochondrion)
   Genes: ACADVL and HADHA
   Evidence: PMID 11427448

121. transport of (S)-3-Hydroxytetradecanoyl-CoA from mitochondria into the cytosol
   (S)-3-Hydroxytetradecanoyl-CoA [mitochondrion] <=> (S)-3-Hydroxytetradecanoyl-CoA [cytosol]
   Genes: DBI
   Evidence: PMID 20511713, 11859412, 16908521, 8001684
   Note: acyl coA binding protein is localized in cytosol, nucelus, golgi, E.R., mitochondrial inter memebrane space. In mitochondria its released when the integrity of the organelle is compromised. It has wide role in lipid metabolism, also acts as a coA transporter between different cellular compartments. can transport accumulated acyl coAs from cutosol into mitochondria for beta oxidation or into cytosol for either transport into other compartemnts or for elliciting signalling cascades.

122. production of 3-hydroxytetradecanoylcarnitine
   L-Carnitine + (S)-3-Hydroxytetradecanoyl-CoA <=> Coenzyme A + 3-hydroxy-tetradecanoyl carnitine  (cytosol)
   Genes: CPT1A or CPT1B or CPT1C
   Note: molecular genetics and metabolism,Volume 85, Issue 2, June 2005, Pages 108-114

123. transport of 3-hydroxy-tetradecanoyl carnitine into extra cellular space
   3-hydroxy-tetradecanoyl carnitine [cytosol] => 3-hydroxy-tetradecanoyl carnitine [extracellular space]
   Evidence: PMID 20583174
   Note: abnormal increased pattern in LCHAD.

124. fatty acid beta oxidation(C16-->C16OH)m
   Water + Flavin adenine dinucleotide oxidized + Palmitoyl-CoA (n-C16:0CoA) => Flavin adenine dinucleotide reduced + 3-hydroxyhexadecanoylcoa  (mitochondrion)
   Genes: ACADVL and HADHA
   Evidence: PMID 9510849

125. transport of 3-hydroxyhexadecanoylcoa from mitochondria into the cytosol
   3-hydroxyhexadecanoylcoa [mitochondrion] <=> 3-hydroxyhexadecanoylcoa [cytosol]
   Genes: DBI
   Evidence: PMID 20511713, 11859412, 16908521, 8001684
   Note: acyl coA binding protein is localized in cytosol, nucelus, golgi, E.R., mitochondrial inter memebrane space. In mitochondria its released when the integrity of the organelle is compromised. It has wide role in lipid metabolism, also acts as a coA transporter between different cellular compartments. can transport accumulated acyl coAs from cutosol into mitochondria for beta oxidation or into cytosol for either transport into other compartemnts or for elliciting signalling cascades.

126. production of 3-hydroxyhexadecanoylcarnitinec
   L-Carnitine + 3-hydroxyhexadecanoylcoa <=> Coenzyme A + 3-hydroxyhexadecanoylcarnitine  (cytosol)
   Genes: CPT1A or CPT1B or CPT1C

127. transport of 3-hydroxyhexadecanoyl carnitine into extra cellular space
   3-hydroxyhexadecanoylcarnitine [cytosol] => 3-hydroxyhexadecanoylcarnitine [extracellular space]
   Note: elevated C16OH in LCHAD and TFP deficiency

128. fatty acid beta oxidation(C18-->C18OH)m
   Water + Flavin adenine dinucleotide oxidized + Stearoyl-CoA (n-C18:0CoA) => Flavin adenine dinucleotide reduced + (S)-3-Hydroxyoctadecanoyl-CoA  (mitochondrion)
   Genes: ACADVL and HADHA
   Evidence: PMID 11751554

129. transport of (S)-3-Hydroxyoctadecanoyl-CoA from mitochondria into the cytosol
   (S)-3-Hydroxyoctadecanoyl-CoA [mitochondrion] <=> (S)-3-Hydroxyoctadecanoyl-CoA [cytosol]
   Genes: DBI
   Evidence: PMID 20511713, 11859412, 16908521, 8001684
   Note: acyl coA binding protein is localized in cytosol, nucelus, golgi, E.R., mitochondrial inter memebrane space. In mitochondria its released when the integrity of the organelle is compromised. It has wide role in lipid metabolism, also acts as a coA transporter between different cellular compartments. can transport accumulated acyl coAs from cutosol into mitochondria for beta oxidation or into cytosol for either transport into other compartemnts or for elliciting signalling cascades.

130. production of 3-hydroxyoctadecanoylcarnitine
   L-Carnitine + (S)-3-Hydroxyoctadecanoyl-CoA <=> Coenzyme A + 3-hydroxyoctadecanoyl carnitine  (cytosol)
   Genes: CPT1A or CPT1B or CPT1C
   Evidence: PMID 7977144

131. transport of 3-hydroxyoctadecanoyl carnitine into extra cellular space
   3-hydroxyoctadecanoyl carnitine [cytosol] => 3-hydroxyoctadecanoyl carnitine [extracellular space]
   Note: elevated in LCHAD and TFP deficiency.

132. production of Palmitoylcarnitine, EC 2.3.1.21
   L-Carnitine + Palmitoyl-CoA (n-C16:0CoA) => Coenzyme A + L-palmitoylcarnitine  (cytosol)
   Genes: (CPT1C) or (CPT1B) or (CPT1A) or (CPT1B) or (CPT1B)
   Evidence: PMID 1988962

133. C160 transport into the mitochondria
   L-palmitoylcarnitine [cytosol] => L-palmitoylcarnitine [mitochondrion]
   Genes: SLC25A20
   Evidence: PMID 14598172

134. C160 transport into the mitochondria, EC 2.3.1.21
   Coenzyme A + L-palmitoylcarnitine => L-Carnitine + Palmitoyl-CoA (n-C16:0CoA)  (mitochondrion)
   Genes: (CPT2) or (CPT1A)
   Evidence: PMID 1528846, 1988962

135. production of palmitoleoylcarnitine, EC 2.3.1.21
   L-Carnitine + Hexadecenoyl-CoA (n-C16:1CoA) => Coenzyme A + Hexadecenoyl carnitine  (cytosol)
   Genes: (CPT1B) or (CPT1B) or (CPT1B) or (CPT1C) or (CPT1A) or (CPT1B)

136. C161 transport into the mitochondria
   Hexadecenoyl carnitine [cytosol] => Hexadecenoyl carnitine [mitochondrion]
   Genes: SLC25A20

137. transport of Hexadecenoyl-CoA into mitochondrial matrix
   Coenzyme A + Hexadecenoyl carnitine => L-Carnitine + Hexadecenoyl-CoA (n-C16:1CoA)  (mitochondrion)
   Genes: CPT2

138. carnitine O-palmitoyltransferase, EC 2.3.1.21
   L-Carnitine + trans-Hexadec-2-enoyl-CoA => Coenzyme A + trans-Hexadec-2-enoyl carnitine  (cytosol)
   Genes: (CPT1C) or (CPT1B) or (CPT1B) or (CPT1B) or (CPT1A) or (CPT1B)

139. C161 transport into the mitochondria
   trans-Hexadec-2-enoyl carnitine [cytosol] => trans-Hexadec-2-enoyl carnitine [mitochondrion]
   Genes: SLC25A20

140. C161 transport into the mitochondria, EC 2.3.1.21
   Coenzyme A + trans-Hexadec-2-enoyl carnitine => L-Carnitine + trans-Hexadec-2-enoyl-CoA  (mitochondrion)
   Genes: CPT2

141. production of stearoylcarnitine, EC 2.3.1.21
   L-Carnitine + Stearoyl-CoA (n-C18:0CoA) => Coenzyme A + stearoylcarnitine  (cytosol)
   Genes: (CPT1B) or (CPT1B) or (CPT1C) or (CPT1B) or (CPT1A) or (CPT1B)
   Evidence: PMID 1988962
   Note: TV (see C160CRN)

142. C180 transport into the mitochondria
   stearoylcarnitine [cytosol] => stearoylcarnitine [mitochondrion]
   Genes: SLC25A20
   Evidence: PMID 14598172

143. carnitine O-stearoyl transferase, EC 2.3.1.21
   Coenzyme A + stearoylcarnitine => L-Carnitine + Stearoyl-CoA (n-C18:0CoA)  (mitochondrion)
   Genes: CPT2
   Evidence: PMID 1528846, 1988962

144. transport of Octadecenoyl-CoA into mitochondrial matrix, EC 2.3.1.21
   L-Carnitine + Octadecenoyl-CoA (n-C18:1CoA) => Coenzyme A + octadecenoyl carnitine  (cytosol)
   Genes: (CPT1C) or (CPT1B) or (CPT1A) or (CPT1B) or (CPT1B) or (CPT1B)
   Evidence: PMID 1988962

145. C181 transport into the mitochondria
   octadecenoyl carnitine [cytosol] => octadecenoyl carnitine [mitochondrion]
   Genes: SLC25A20
   Evidence: PMID 14598172

146. transport of Octadecenoyl-CoA into mitochondrial matrix
   Coenzyme A + octadecenoyl carnitine => L-Carnitine + Octadecenoyl-CoA (n-C18:1CoA)  (mitochondrion)
   Genes: CPT2
   Evidence: PMID 1528846, 1988962

147. Beta oxidation  fatty acid, EC 4.2.1.74
   5 Water + 5 Coenzyme A + 5 Nicotinamide adenine dinucleotide + 4 Flavin adenine dinucleotide oxidized + Octadecenoyl-CoA (n-C18:1CoA) => 5 proton + 5 Nicotinamide adenine dinucleotide - reduced + 5 Acetyl-CoA + 4 Flavin adenine dinucleotide reduced + Octanoyl-CoA (n-C8:0CoA)  (mitochondrion)
   Genes: (ACADM) or (ACADS)
   Note: _5 rounds of beta ox, 1 loss of degree of unsat -> 4 fad oxidized c18:1 -> c8:0 4 step FAO lumped for 2 rounds  also includes EC 1.1.1.35, 1.1.1.211, 1.3.3.6, 4.2.1.17, 4.2.1.74 NJ

148. carnitine C20:4 transferase, EC 2.3.1.21
   L-Carnitine + arachidonoyl-CoA(4-) => Coenzyme A + C20:4 carnitine  (cytosol)
   Genes: (CPT1A) or (CPT1B) or (CPT1B) or (CPT1B) or (CPT1B) or (CPT1C)
   Evidence: PMID 1988962

149. arachidonic acid transport into the mitochondria
   C20:4 carnitine [cytosol] => C20:4 carnitine [mitochondrion]
   Genes: SLC25A20
   Evidence: PMID 14598172
   Note: TDV C20:4 transport

150. arachidonic acid transport into the mitochondria
   Coenzyme A + C20:4 carnitine => L-Carnitine + arachidonoyl-CoA(4-)  (mitochondrion)
   Genes: CPT2
   Evidence: PMID 1528846, 1988962
   Note: TDV C20:4 transport

151. carnitine C22:6 transferase, EC 2.3.1.21
   L-Carnitine + cervonyl coenzyme A => Coenzyme A + cervonyl carnitine  (cytosol)
   Genes: (CPT1C) or (CPT1B) or (CPT1A) or (CPT1B) or (CPT1B) or (CPT1B)
   Evidence: PMID 1988962

152. C226 transport into the mitochondria
   cervonyl carnitine [cytosol] => cervonyl carnitine [mitochondrion]
   Evidence: PMID 14598172

153. C226 transport into the mitochondria
   Coenzyme A + cervonyl carnitine => L-Carnitine + cervonyl coenzyme A  (mitochondrion)
   Genes: CPT2
   Evidence: PMID 11274214, 1528846, 1988962

154. Beta oxidation of long chain fatty acid, EC 1.3.99.3
   10 Water + 10 Coenzyme A + 10 Nicotinamide adenine dinucleotide + 4 Flavin adenine dinucleotide oxidized + cervonyl coenzyme A => 10 proton + 10 Nicotinamide adenine dinucleotide - reduced + 11 Acetyl-CoA + 4 Flavin adenine dinucleotide reduced  (mitochondrion)
   Genes: (ACADS) or (ACADM)
   Evidence: PMID 2565344, 3035565
   Note: TV Other enzymes: 1.3.3.6, 4.2.1.74, 4.2.1.17, 1.1.1.35, 1.1.1.211

155. Beta oxidation of long chain fatty acid, EC 4.2.1.74
   Water + Coenzyme A + Nicotinamide adenine dinucleotide + cervonyl coenzyme A => proton + Nicotinamide adenine dinucleotide - reduced + Acetyl-CoA + timnodonyl coenzyme A  (mitochondrion)
   Genes: (ACADS) or (ACADM)
   Evidence: PMID 2565344, 3035565
   Note: _1 round of beta-oxidation, loses degree of desat, so no fad peroxisomal (very long chain FA) c22:6,n-3 -> c20:5, n-3 4 step FAO lumped also includes EC 1.1.1.35, 1.1.1.211, 1.3.3.6, 4.2.1.17, 4.2.1.74 NJ

156. Beta oxidation of fatty acid, EC 4.2.1.74
   Water + Coenzyme A + Nicotinamide adenine dinucleotide + timnodonyl coenzyme A => proton + Nicotinamide adenine dinucleotide - reduced + Acetyl-CoA + stearidonyl coenzyme A  (mitochondrion)
   Genes: (ACADM) or (ACADS)
   Note: _1 round beta ox, 1 degree loss of sat -> no fad oxidation peroxisomal (very long chain FA) c20:5,n-3 -> c18:4, n-3 - final '3' in abbreviation indicates omega3 FA 4 step FAO lumped for 2 rounds  also includes EC 1.1.1.35, 1.1.1.211, 1.3.3.6, 4.2.1.17, 4.2.1.74 NJ

157. Beta oxidation of fatty acid, EC 4.2.1.74
   5 Water + 5 Coenzyme A + 5 Nicotinamide adenine dinucleotide + Flavin adenine dinucleotide oxidized + stearidonyl coenzyme A => 5 proton + 5 Nicotinamide adenine dinucleotide - reduced + 5 Acetyl-CoA + Flavin adenine dinucleotide reduced + Octanoyl-CoA (n-C8:0CoA)  (mitochondrion)
   Genes: (ACADM) or (ACADS)
   Note: _5 rounds of beta ox, 4 degrees loss of saturation -> only 1 fad oxidized to fadh2 peroxisomal (very long chain FA) c18:4,n-6 -> c8:0, 4 step FAO lumped for 2 rounds  also includes EC 1.1.1.35, 1.1.1.211, 1.3.3.6, 4.2.1.17, 4.2.1.74 NJ

158. fatty acid beta oxidation(C18:4-->C16:4)m
   Water + Coenzyme A + Nicotinamide adenine dinucleotide + Flavin adenine dinucleotide oxidized + stearidonyl coenzyme A => proton + Nicotinamide adenine dinucleotide - reduced + Acetyl-CoA + Flavin adenine dinucleotide reduced + 4,7,10,13-hexadecatetraenoylcoa  (mitochondrion)
   Genes: ACADVL and HADHA and HADHB
   Evidence: PMID 20195903, 20490924

159. fatty acid beta oxidation(C16:4-->C16:5)m
   Flavin adenine dinucleotide oxidized + 4,7,10,13-hexadecatetraenoylcoa => Flavin adenine dinucleotide reduced + 2,4,7,10,13-hexadecapentenoylcoa  (mitochondrion)
   Genes: ACADVL
   Note: acyl coA dehydrogenase

160. fatty acid beta oxidation (C16:5-->C16:4)m
   proton + Nicotinamide adenine dinucleotide phosphate - reduced + 2,4,7,10,13-hexadecapentenoylcoa => Nicotinamide adenine dinucleotide phosphate + 3,7,10,13-hexadecatetraenoylcoa  (mitochondrion)
   Genes: DECR1
   Evidence: PMID 7818482
   Note: 2,4-dienoyl coA reductase

161. isomerization(C16:4)m
   3,7,10,13-hexadecatetraenoylcoa => 2,7,10,13-hexadecatetraenoylcoa  (mitochondrion)
   Genes: ECI1
   Note: cis-delta3->trans-delta2 isomerase

162. fatty acid beta oxidation(C16:4-->C14:3)m
   Water + Coenzyme A + Nicotinamide adenine dinucleotide + 2,7,10,13-hexadecatetraenoylcoa => proton + Nicotinamide adenine dinucleotide - reduced + Acetyl-CoA + 5,8,11-tetradecatrienoylcoa  (mitochondrion)
   Genes: HADHA and HADHB
   Evidence: PMID 20195903, 20490924
   Note: beta oxidation

163. fatty acid beta oxidation(C14:3-->C12:3)m
   Water + Coenzyme A + Nicotinamide adenine dinucleotide + Flavin adenine dinucleotide oxidized + 5,8,11-tetradecatrienoylcoa => proton + Nicotinamide adenine dinucleotide - reduced + Acetyl-CoA + Flavin adenine dinucleotide reduced + 3,6,9-dodecatrienoylcoa  (mitochondrion)
   Genes: ACADVL and HADHA and HADHB
   Evidence: PMID 20195903, 20490924

164. isomerization(C12:3)m
   3,6,9-dodecatrienoylcoa => 2,6,9-dodecatrienoylcoa  (mitochondrion)
   Genes: ECI1
   Note: cis-delta3->trans-delta2 isomerase

165. fatty acid beta oxidation(C12:3-->C10:2)m
   Water + Coenzyme A + Nicotinamide adenine dinucleotide + 2,6,9-dodecatrienoylcoa => proton + Nicotinamide adenine dinucleotide - reduced + Acetyl-CoA + 4,7-decadienoylcoa  (mitochondrion)
   Genes: ECHS1 and HADH and ACAA2
   Evidence: PMID 20195903, 20490924

166. fatty acid beta oxidation(C10:2-->C10:3)m
   Flavin adenine dinucleotide oxidized + 4,7-decadienoylcoa => Flavin adenine dinucleotide reduced + 2,4,7-decatrienoylcoa  (mitochondrion)
   Genes: ACADM
   Evidence: PMID 15337167

167. fatty acid beta oxidation(C10:3-->C10:2)m
   proton + Nicotinamide adenine dinucleotide phosphate - reduced + 2,4,7-decatrienoylcoa => Nicotinamide adenine dinucleotide phosphate + 3,7-decadienoylcoa  (mitochondrion)
   Genes: DECR1
   Evidence: PMID 7818482
   Note: 2,4-dienoyl coA reductase

168. isomerization(C10:2)m
   3,7-decadienoylcoa => 2,7-decadienoylcoa  (mitochondrion)
   Genes: ECI1
   Note: cis-delta3->trans-delta2 isomerase

169. fatty acid beta oxidation(C10:2-->C8:1)m
   Water + Coenzyme A + Nicotinamide adenine dinucleotide + 2,7-decadienoylcoa => proton + Nicotinamide adenine dinucleotide - reduced + Acetyl-CoA + 5-octenoylcoa  (mitochondrion)
   Genes: ECHS1 and HADH and ACAA2
   Evidence: PMID 20195903, 20490924

170. fatty acid beta oxidation(C8:1-->C6:1)m
   Water + Coenzyme A + Nicotinamide adenine dinucleotide + Flavin adenine dinucleotide oxidized + 5-octenoylcoa => proton + Nicotinamide adenine dinucleotide - reduced + Acetyl-CoA + Flavin adenine dinucleotide reduced + 3-hexenoylcoa  (mitochondrion)
   Genes: ACADM and ECHS1 and HADH and ACAA2
   Evidence: PMID 20195903, 20490924

171. isomerization(C6:1)m
   3-hexenoylcoa => trans-Hex-2-enoyl-CoA  (mitochondrion)
   Genes: ECI1
   Note: cis-delta3->trans-delta2 isomerase

172. fatty acid beta oxidation(C6:1-->C4:0)m
   Water + Coenzyme A + Nicotinamide adenine dinucleotide + trans-Hex-2-enoyl-CoA => proton + Nicotinamide adenine dinucleotide - reduced + Acetyl-CoA + Butanoyl-CoA  (mitochondrion)
   Genes: ECHS1 and HADH and ACAA2
   Evidence: PMID 20195903, 20490924

173. fatty acid beta oxidation(C22:6-->C22:7)m
   Flavin adenine dinucleotide oxidized + cervonyl coenzyme A => Flavin adenine dinucleotide reduced + 2,4,7,10,13,16,19-docosaheptenoylcoa  (mitochondrion)
   Genes: ACADVL
   Note: acyl coA dehydrogenase

174. fatty acid beta oxidation(C22:7-->C22:6)m
   proton + Nicotinamide adenine dinucleotide phosphate - reduced + 2,4,7,10,13,16,19-docosaheptenoylcoa => Nicotinamide adenine dinucleotide phosphate + 3,7,10,13,16,19-docosahexenoylcoa  (mitochondrion)
   Genes: DECR1
   Evidence: PMID 7818482
   Note: 2,4-dienoyl coA reductase

175. isomerization(C22:6)m
   3,7,10,13,16,19-docosahexenoylcoa => 2,7,10,13,16,19-docosahexenoylcoa  (mitochondrion)
   Genes: ECI1
   Note: cis-delta3->trans-delta2 isomerase

176. fatty acid beta oxidation(C22:6-->C20:5)m
   Water + Coenzyme A + Nicotinamide adenine dinucleotide + 2,7,10,13,16,19-docosahexenoylcoa => proton + Nicotinamide adenine dinucleotide - reduced + Acetyl-CoA + 5,8,11,14,17-eicosapentenoylcoa  (mitochondrion)
   Genes: ACADVL and HADHA and HADHB
   Evidence: PMID 20195903, 20490924
   Note: one cycle of beta oxidation

177. fatty acid beta oxidation(C20:5-->C18:5)m
   Water + Coenzyme A + Nicotinamide adenine dinucleotide + Flavin adenine dinucleotide oxidized + 5,8,11,14,17-eicosapentenoylcoa => proton + Nicotinamide adenine dinucleotide - reduced + Acetyl-CoA + Flavin adenine dinucleotide reduced + 3,6,9,12,15-octadecapentenoylcoa  (mitochondrion)
   Genes: ACADVL and HADHA and HADHB
   Evidence: PMID 20195903, 20490924
   Note: one cycle of beta oxidation

178. isomerization(C18:5)m
   3,6,9,12,15-octadecapentenoylcoa => 2,6,9,12,15-octadecapentenoylcoa  (mitochondrion)
   Genes: ECI1
   Note: cis-delta3->trans-delta2 isomerase

179. fatty acid beta oxidation(C18:5-->C16:4)m
   Water + Coenzyme A + Nicotinamide adenine dinucleotide + 2,6,9,12,15-octadecapentenoylcoa => proton + Nicotinamide adenine dinucleotide - reduced + Acetyl-CoA + 4,7,10,13-hexadecatetraenoylcoa  (mitochondrion)
   Genes: ACADVL and HADHA and HADHB
   Evidence: PMID 20195903, 20490924

180. carnitine O-acetyltransferase, EC 2.3.1.7
   Acetyl-CoA + L-Carnitine <=> Coenzyme A + O-acetylcarnitine  (cytosol)
   Genes: CRAT
   Evidence: PMID 11257506, 7829107

181. carnitine O-palmitoyltransferase, EC 2.3.1.21
   L-Carnitine + docosa-4,7,10,13,16-pentaenoyl coenzyme A => Coenzyme A + docosa-4,7,10,13,16-pentaenoyl carnitine  (cytosol)
   Genes: (CPT1B) or (CPT1B) or (CPT1B) or (CPT1C) or (CPT1A) or (CPT1B)

182. transport into the mitochondria (carnitine)
   docosa-4,7,10,13,16-pentaenoyl carnitine [cytosol] => docosa-4,7,10,13,16-pentaenoyl carnitine [mitochondrion]
   Genes: SLC25A20

183. carnitine transferase
   Coenzyme A + docosa-4,7,10,13,16-pentaenoyl carnitine => L-Carnitine + docosa-4,7,10,13,16-pentaenoyl coenzyme A  (mitochondrion)
   Genes: CPT2

184. Beta oxidation of fatty acid, EC 4.2.1.74
   2 Water + 2 Coenzyme A + 2 Nicotinamide adenine dinucleotide + docosa-4,7,10,13,16-pentaenoyl coenzyme A => 2 proton + 2 Nicotinamide adenine dinucleotide - reduced + 2 Acetyl-CoA + gamma-linolenoyl-CoA(4-)  (mitochondrion)
   Genes: (ACADM) or (ACADS)
   Note: _2 rounds of beta-ox, plus a loss of 2 degrees of desatuartion, so no fad is oxidized peroxisomal (very long chain FA) c22:5,n-6 -> c18:3, n-6 - final '6' in abbreviation indicates omega6 FA 4 step FAO lumped for 2 rounds  also includes EC 1.1.1.35, 1.1.1.211, 1.3.3.6, 4.2.1.17, 4.2.1.74 NJ

185. Beta oxidation of fatty acid, EC 4.2.1.74
   2 O2 + 5 Water + 5 Coenzyme A + 5 Nicotinamide adenine dinucleotide + gamma-linolenoyl-CoA(4-) => 5 proton + 5 Nicotinamide adenine dinucleotide - reduced + 5 Acetyl-CoA + 2 Hydrogen peroxide + Octanoyl-CoA (n-C8:0CoA)  (mitochondrion)
   Genes: (ACADM) or (ACADS)
   Note: _5 rounds of beta ox, 3 degrees loss of saturation -> only 2 fad oxidized to fadh2 - in peroxisome, no fad, 1ste set of beta-ox is by acyl-coa oxidase (passes electrons directly to o2 -> h2o2) peroxisomal (very long chain FA) c18:3,n-6 -> c8:0, 4 step FAO lumped for 2 rounds  also includes EC 1.1.1.35, 1.1.1.211, 1.3.3.6, 4.2.1.17, 4.2.1.74 NJ

186. fatty acid beta oxidation(C18:3-->C16:3)gm
   Water + Coenzyme A + Nicotinamide adenine dinucleotide + Flavin adenine dinucleotide oxidized + gamma-linolenoyl-CoA(4-) => proton + Nicotinamide adenine dinucleotide - reduced + Acetyl-CoA + Flavin adenine dinucleotide reduced + 4,7,10-hexadecatrienoylcoa  (mitochondrion)
   Genes: ACADVL and HADHA and HADHB
   Evidence: PMID 20195903, 20490924

187. fatty acid beta oxidation(C16:3-->C16:4)gm
   Flavin adenine dinucleotide oxidized + 4,7,10-hexadecatrienoylcoa => Flavin adenine dinucleotide reduced + 2,4,7,10-hexadecatetraenoylcoa  (mitochondrion)
   Genes: ACADVL

188. fatty acid beta oxidation(C16:4-->C16:3)gm
   proton + Nicotinamide adenine dinucleotide phosphate - reduced + 2,4,7,10-hexadecatetraenoylcoa => Nicotinamide adenine dinucleotide phosphate + 3,7,10-hexadecatrienoylcoa  (mitochondrion)
   Genes: DECR1
   Evidence: PMID 7818482

189. isomerization(C16:3)gm
   3,7,10-hexadecatrienoylcoa => 2,7,10-hexadecatrienoylcoa  (mitochondrion)
   Genes: ECI1

190. fatty acid beta oxidation(C16:3-->C14:2)gm
   Water + Coenzyme A + Nicotinamide adenine dinucleotide + 2,7,10-hexadecatrienoylcoa => proton + Nicotinamide adenine dinucleotide - reduced + Acetyl-CoA + 5,8-tetradecadienoylcoa  (mitochondrion)
   Genes: HADHA and HADHB
   Evidence: PMID 20195903, 20490924

191. fatty acid beta oxidation(C14:2-->C12:2)m
   Water + Coenzyme A + Nicotinamide adenine dinucleotide + Flavin adenine dinucleotide oxidized + 5,8-tetradecadienoylcoa => proton + Nicotinamide adenine dinucleotide - reduced + Acetyl-CoA + Flavin adenine dinucleotide reduced + 3,6-dodecadienoylcoa  (mitochondrion)
   Genes: ACADVL and HADHA and HADHB
   Evidence: PMID 20195903, 20490924

192. isomerization(C12:2)m
   3,6-dodecadienoylcoa => 2,6-dodecadienoylcoa  (mitochondrion)
   Genes: ECI1
   Note: delta3-cis/trans-->delta2-trans-enoyl coA isomerase enzyme catalyzes this reaction in mitochondria.

193. fatty acid beta oxidation(C12:2-->C10:1)m
   Water + Coenzyme A + Nicotinamide adenine dinucleotide + 2,6-dodecadienoylcoa => proton + Nicotinamide adenine dinucleotide - reduced + Acetyl-CoA + 4-decenoylcoa  (mitochondrion)
   Genes: ECHS1 and HADH and ACAA2
   Evidence: PMID 20195903, 20490924
   Note: one cycle of beta oxidation occurs in mitochondria

194. fatty acid beta oxidation(C10:1-->C10:2)m
   Flavin adenine dinucleotide oxidized + 4-decenoylcoa => Flavin adenine dinucleotide reduced + 2,4-decadienoylcoa  (mitochondrion)
   Genes: (ACOX1) or (ACADM)
   Evidence: PMID 15337167
   Note: acyl coA dehydrogenase enzyme catalyzes this reaction in  mitochondria.first step of beta oxidation

195. reduction(C10:2-->C10:1)m
   proton + Nicotinamide adenine dinucleotide phosphate - reduced + 2,4-decadienoylcoa => Nicotinamide adenine dinucleotide phosphate + 3-decenoylcoa  (mitochondrion)
   Genes: DECR1
   Evidence: PMID 7818482
   Note: 2,4-dienoyl coA reductase catalyzes this reaction in mitochondria.

196. Beta oxidation of long chain fatty acid, EC 4.2.1.74
   O2 + Water + Coenzyme A + Nicotinamide adenine dinucleotide + docosa-4,7,10,13,16-pentaenoyl coenzyme A => proton + Nicotinamide adenine dinucleotide - reduced + Acetyl-CoA + Hydrogen peroxide + timnodonyl coenzyme A  (mitochondrion)
   Genes: (ACADS) or (ACADM)
   Note: _1 round beta ox - c22:5,n-3 -> c20:5, n-3 - final '3' in abbreviation indicates omega3 FA 4 step FAO lumped for 2 rounds  also includes EC 1.1.1.35, 1.1.1.211, 1.3.3.6, 4.2.1.17, 4.2.1.74 NJ

197. fatty acid beta oxidation(C22:5-->C22:6)m
   Flavin adenine dinucleotide oxidized + docosa-4,7,10,13,16-pentaenoyl coenzyme A => Flavin adenine dinucleotide reduced + 2,4,7,10,13,16-docosahexenoylcoa  (mitochondrion)
   Genes: ACADVL
   Note: acyl coA dehydrogenase

198. fatty acid beta oxidation(C22:6-->C22:5)m
   proton + Nicotinamide adenine dinucleotide phosphate - reduced + 2,4,7,10,13,16-docosahexenoylcoa => Nicotinamide adenine dinucleotide phosphate + 3,7,10,13,16-docosapentenoylcoa  (mitochondrion)
   Genes: DECR1
   Evidence: PMID 7818482
   Note: 2,4-dienoyl coA reductase

199. isomerization(C22:5)m
   3,7,10,13,16-docosapentenoylcoa => 2,7,10,13,16-docosapentenoylcoa  (mitochondrion)
   Genes: ECI1
   Note: cis-delta3->trans-delta2 isomerase

200. fatty acid beta oxidation(C22:5-->C20:4)m
   Water + Coenzyme A + Nicotinamide adenine dinucleotide + 2,7,10,13,16-docosapentenoylcoa => proton + Nicotinamide adenine dinucleotide - reduced + Acetyl-CoA + 5,8,11,14-eicosatetraenoylcoa  (mitochondrion)
   Genes: HADHA and HADHB
   Evidence: PMID 20195903, 20490924

201. fatty acid beta oxidation(C20:4-->C18:4)m
   Water + Coenzyme A + Nicotinamide adenine dinucleotide + Flavin adenine dinucleotide oxidized + 5,8,11,14-eicosatetraenoylcoa => proton + Nicotinamide adenine dinucleotide - reduced + Acetyl-CoA + Flavin adenine dinucleotide reduced + 3,6,9,12-octadecatetraenoylcoa  (mitochondrion)
   Genes: ACADVL and HADHA and HADHB
   Evidence: PMID 20195903, 20490924

202. isomerization of (C18:4)m
   3,6,9,12-octadecatetraenoylcoa => 2,6,9,12-octadecatetraenoylcoa  (mitochondrion)
   Genes: ECI1
   Note: cis-delta3->trans-delta2 isomerase

203. fatty acid beta oxidation (C18:4-->C16:3)m
   Water + Coenzyme A + Nicotinamide adenine dinucleotide + 2,6,9,12-octadecatetraenoylcoa => proton + Nicotinamide adenine dinucleotide - reduced + Acetyl-CoA + 4,7,10-hexadecatrienoylcoa  (mitochondrion)
   Genes: HADHA and HADHB
   Evidence: PMID 20195903, 20490924
   Note: beta oxidation

204. carnitine O-palmitoyltransferase, EC 2.3.1.21
   L-Carnitine + dihomo-gamma-linolenyl coenzyme A => Coenzyme A + dihomo-gamma-linolenyl carnitine  (cytosol)
   Genes: (CPT1B) or (CPT1B) or (CPT1B) or (CPT1C) or (CPT1A) or (CPT1B)

205. transport into the mitochondria (carnitine)
   dihomo-gamma-linolenyl carnitine [cytosol] => dihomo-gamma-linolenyl carnitine [mitochondrion]
   Genes: SLC25A20

206. carnitine transferase
   Coenzyme A + dihomo-gamma-linolenyl carnitine => L-Carnitine + dihomo-gamma-linolenyl coenzyme A  (mitochondrion)
   Genes: CPT2

207. Beta oxidation of fatty acid, EC 4.2.1.74
   Water + Coenzyme A + Nicotinamide adenine dinucleotide + Flavin adenine dinucleotide oxidized + dihomo-gamma-linolenyl coenzyme A => proton + Nicotinamide adenine dinucleotide - reduced + Acetyl-CoA + Flavin adenine dinucleotide reduced + gamma-linolenoyl-CoA(4-)  (mitochondrion)
   Genes: (ACADS) or (ACADM)
   Note: c20:3 -> c18:3 4 step FAO lumped also includes EC 1.1.1.35, 1.1.1.211, 1.3.3.6, 4.2.1.17, 4.2.1.74 NJ

208. DMNONCOACRNCPT1
   L-Carnitine + 4,8 dimethylnonanoyl-CoA <=> Coenzyme A + 4,8-dimethylnonanoyl carnitine  (cytosol)
   Evidence: PMID 9299016, 9819701

209. 4,8 dimethylnonanoyl carnitine transport (mitochondria)
   4,8-dimethylnonanoyl carnitine [cytosol] <=> 4,8-dimethylnonanoyl carnitine [mitochondrion]
   Evidence: PMID 9299016, 9819701

210. carnitine O-palmitoyltransferase, EC 2.3.1.21
   L-Carnitine + eicosatetranoyl coenzyme A => Coenzyme A + Eicosatetranoyl carnitine  (cytosol)
   Genes: (CPT1B) or (CPT1B) or (CPT1B) or (CPT1C) or (CPT1A) or (CPT1B)

211. transport into the mitochondria (carnitine)
   Eicosatetranoyl carnitine [cytosol] => Eicosatetranoyl carnitine [mitochondrion]
   Genes: SLC25A20

212. carnitine transferase
   Coenzyme A + Eicosatetranoyl carnitine => L-Carnitine + eicosatetranoyl coenzyme A  (mitochondrion)
   Genes: CPT2

213. Beta oxidation  fatty acid, EC 4.2.1.74
   Water + Coenzyme A + Nicotinamide adenine dinucleotide + Flavin adenine dinucleotide oxidized + eicosatetranoyl coenzyme A => proton + Nicotinamide adenine dinucleotide - reduced + Acetyl-CoA + Flavin adenine dinucleotide reduced + stearidonyl coenzyme A  (mitochondrion)
   Genes: (ACADS) or (ACADM)
   Note: _1 rounds of beta ox c20:4 -> c18:4 4 step FAO lumped for 2 rounds  also includes EC 1.1.1.35, 1.1.1.211, 1.3.3.6, 4.2.1.17, 4.2.1.74 NJ

214. carnitine O-palmitoyltransferase, EC 2.3.1.21
   L-Carnitine + trans-Octadec-2-enoyl-CoA => Coenzyme A + Elaidic carnitine  (cytosol)
   Genes: (CPT1B) or (CPT1B) or (CPT1B) or (CPT1C) or (CPT1A) or (CPT1B)

215. transport into the mitochondria (carnitine)
   Elaidic carnitine [cytosol] => Elaidic carnitine [mitochondrion]
   Genes: SLC25A20

216. carnitine transferase
   Coenzyme A + Elaidic carnitine => L-Carnitine + trans-Octadec-2-enoyl-CoA  (mitochondrion)
   Genes: CPT2

217. Beta oxidation  fatty acid, EC 4.2.1.74
   5 Water + 5 Coenzyme A + 5 Nicotinamide adenine dinucleotide + 4 Flavin adenine dinucleotide oxidized + trans-Octadec-2-enoyl-CoA => 5 proton + 5 Nicotinamide adenine dinucleotide - reduced + 5 Acetyl-CoA + 4 Flavin adenine dinucleotide reduced + Octanoyl-CoA (n-C8:0CoA)  (mitochondrion)
   Genes: (ACADS) or (ACADM)
   Note: _5 rounds of beta ox, 1 loss of degree of unsat -> 4 fad oxidized c18:1 -> c8:0 4 step FAO lumped for 2 rounds  also includes EC 1.1.1.35, 1.1.1.211, 1.3.3.6, 4.2.1.17, 4.2.1.74 NJ

218. carnitine fatty-acyl transferase, EC 2.3.1.21
   L-Carnitine + heptadecanoyl coa => Coenzyme A + heptadecanoyl carnitine  (cytosol)
   Genes: (CPT1B) or (CPT1B) or (CPT1A) or (CPT1C) or (CPT1B)
   Evidence: PMID 1988962

219. heptadecanoate transport into the mitochondria
   heptadecanoyl carnitine [cytosol] => heptadecanoyl carnitine [mitochondrion]
   Genes: SLC25A20
   Evidence: PMID 14598172

220. heptadecanoate transport into the mitochondria
   Coenzyme A + heptadecanoyl carnitine => L-Carnitine + heptadecanoyl coa  (mitochondrion)
   Genes: CPT2
   Evidence: PMID 11274214, 1528846, 1988962

221. Beta oxidation of long chain fatty acid (odd chain), EC 1.3.99.3
   7 Water + 7 Coenzyme A + 7 Nicotinamide adenine dinucleotide + 7 Flavin adenine dinucleotide oxidized + heptadecanoyl coa => 7 proton + 7 Nicotinamide adenine dinucleotide - reduced + 7 Acetyl-CoA + Propanoyl-CoA + 7 Flavin adenine dinucleotide reduced  (mitochondrion)
   Genes: ACADM
   Evidence: PMID 2565344
   Note: by extension from even chain lumped FAO - should double-check stoich in future NJ

222. fatty acid beta oxidation(C17-->C15)m
   Water + Coenzyme A + Nicotinamide adenine dinucleotide + Flavin adenine dinucleotide oxidized + heptadecanoyl coa => proton + Nicotinamide adenine dinucleotide - reduced + Acetyl-CoA + Flavin adenine dinucleotide reduced + pentadecanoyl Coenzyme A  (mitochondrion)
   Genes: ACADVL and HADHA and HADHB
   Note: mitochondrial beta oxidation of odd chain fatty acids.after this it follows reaction no.80 untill the production of propanoyl coA,which after conversion to succinyl coA,enters TCA.

223. Beta oxidation of long chain fatty acid (odd chain), EC 1.3.99.3
   6 Water + 6 Coenzyme A + 6 Nicotinamide adenine dinucleotide + 6 Flavin adenine dinucleotide oxidized + pentadecanoyl Coenzyme A => 6 proton + 6 Nicotinamide adenine dinucleotide - reduced + 6 Acetyl-CoA + Propanoyl-CoA + 6 Flavin adenine dinucleotide reduced  (mitochondrion)
   Genes: (ACADS) or (ACADM)
   Evidence: PMID 2565344
   Note: by extension from even chain lumped FAO - should double-check stoich in future NJ

224. fatty acid beta oxidation(C15-->C13)m
   Water + Coenzyme A + Nicotinamide adenine dinucleotide + Flavin adenine dinucleotide oxidized + pentadecanoyl Coenzyme A => proton + Nicotinamide adenine dinucleotide - reduced + Acetyl-CoA + Flavin adenine dinucleotide reduced + tridecanoylcoa  (mitochondrion)
   Genes: ACADVL and HADHA and HADHB
   Note: mitochondrial beta oxidation of odd chain fatty acids.

225. fatty acid beta oxidation(C13-->C11)m
   Water + Coenzyme A + Nicotinamide adenine dinucleotide + Flavin adenine dinucleotide oxidized + tridecanoylcoa => proton + Nicotinamide adenine dinucleotide - reduced + Acetyl-CoA + Flavin adenine dinucleotide reduced + undecanoylcoa  (mitochondrion)
   Genes: ACADVL and HADHA and HADHB
   Note: mitochondrial beta oxidation of odd chain fatty acids.

226. fatty acid beta oxidation(C11-->C9)m
   Water + Coenzyme A + Nicotinamide adenine dinucleotide + Flavin adenine dinucleotide oxidized + undecanoylcoa => proton + Nicotinamide adenine dinucleotide - reduced + Acetyl-CoA + Flavin adenine dinucleotide reduced + nonanoylcoa  (mitochondrion)
   Genes: ACADM and ECHS1 and HADH and ACAA2
   Note: mitochondrial beta oxidation of odd chain fatty acids.

227. fatty acid beta oxidation(C9-->C7)m
   Water + Coenzyme A + Nicotinamide adenine dinucleotide + Flavin adenine dinucleotide oxidized + nonanoylcoa => proton + Nicotinamide adenine dinucleotide - reduced + Acetyl-CoA + Flavin adenine dinucleotide reduced + heptanoylcoa  (mitochondrion)
   Genes: ACADM and ECHS1 and HADH and ACAA2
   Note: mitochondrial beta oxidation of odd chain fatty acids.

228. fatty acid beta oxidation(C7-->C5)m
   Water + Coenzyme A + Nicotinamide adenine dinucleotide + Flavin adenine dinucleotide oxidized + heptanoylcoa => proton + Nicotinamide adenine dinucleotide - reduced + Acetyl-CoA + Flavin adenine dinucleotide reduced + pentanoylcoa  (mitochondrion)
   Genes: ACADM and ECHS1 and HADH and ACAA2
   Note: mitochondrial beta oxidation of odd chain fatty acids.

229. fatty acid beta oxidation(C5-->C3)m
   Water + Coenzyme A + Nicotinamide adenine dinucleotide + Flavin adenine dinucleotide oxidized + pentanoylcoa => proton + Nicotinamide adenine dinucleotide - reduced + Acetyl-CoA + Propanoyl-CoA + Flavin adenine dinucleotide reduced  (mitochondrion)
   Genes: ACADS and ECHS1 and HADH and ACAA2
   Note: mitochondrial beta oxidation of odd chain fatty acids.

Subsystem: Fatty acid oxidation